A KEGG organism pathway
Organism: Staphylococcus epidermidis ATCC 12228 (Prokaryotes > Bacteria > Bacilli > Staphylococcus)
The steps and any description are KEGG's general ones. This genome's genes are matched to them by orthology.

[Reactions]
- 3-Oxohexanoyl-CoA <=> Butanoyl-CoA + Acetyl-CoA. Acetyl-CoA + Butanoyl-CoA <=> CoA + 3-Oxohexanoyl-CoA (R01177, EC 2.3.1.9). Catalysed by acetyl-CoA C-acetyltransferase: SE_2384, SE_0346.
- Acetoacetyl-CoA <=> Acetyl-CoA. 2 Acetyl-CoA <=> CoA + Acetoacetyl-CoA (R00238, EC 2.3.1.9). Catalysed by acetyl-CoA C-acetyltransferase: SE_2384, SE_0346.
- Hexadecanoic acid <=> Palmitoyl-CoA. ATP + Hexadecanoic acid + CoA <=> AMP + Palmitoyl-CoA + Diphosphate (R01280, EC 6.2.1.3). Catalysed by long-chain-fatty-acid---CoA ligase: SE_0344.
- Primary alcohol <=> Aldehyde. Primary alcohol + NAD+ <=> Aldehyde + NADH + H+ (R00623, EC 1.1.1.1). Catalysed by acetaldehyde dehydrogenase / alcohol dehydrogenase: SE_0506; alcohol dehydrogenase, propanol-preferring: SE_0375.
- Aldehyde <=> Fatty acid. Aldehyde + NAD+ + H2O <=> Fatty acid + NADH + H+ (R00631, EC 1.2.1.3). Catalysed by aldehyde dehydrogenase (NAD+): SE_1720, SE_2071.

This pathway is Fatty acid degradation - Staphylococcus epidermidis ATCC 12228.
KEGG pathway sep00071
Class: Metabolism > Lipid metabolism

[Modules complete in this genome]
- beta-Oxidation, acyl-CoA synthesis (M00086)
